Organism: Escherichia coli K-12 MG1655
Source: ECMDB

Reactions of these enzymes among the pathway's metabolites:
1. Dihydroxyacetone phosphate + Hydrogen Ion + NADPH => NADP + Glycerol 3-phosphate; enzyme: Glycerol-3-phosphate dehydrogenase [NAD(P)+] (gpsA)
2. DG(19:1(9Z)/18:1(9Z)/0:0) + Hydrogen Ion + Cytidine triphosphate => Pyrophosphate + CDP-DG(19:1(9Z)/18:1(9Z)); enzyme: Phosphatidate cytidylyltransferase (cdsA)
3. CDP-DG(19:1(9Z)/18:1(9Z)) + Glycerol 3-phosphate => Hydrogen Ion + Cytidine monophosphate + PGP(18:1(9Z)/18:1(9Z)); enzyme: CDP-diacylglycerol--glycerol-3-phosphate 3-phosphatidyltransferase (pgsA)
4. CDP-DG(19:1(9Z)/18:1(9Z)) + Glycerol 3-phosphate => PGP(16:0/16:0) + Cytidine monophosphate + Hydrogen Ion; enzyme: CDP-diacylglycerol--glycerol-3-phosphate 3-phosphatidyltransferase (pgsA)
5. PGP(16:0/16:0) + Water => PG(15:0/16:1) + Phosphate; enzyme: Phosphatidylglycerophosphatase A (pgpA), Phosphatidylglycerophosphatase B (pgpB)
6. CDP-DG(19:1(9Z)/18:1(9Z)) + L-Serine => PS(17:0/16:0) + Cytidine monophosphate + Hydrogen Ion; enzyme: CDP-diacylglycerol--serine O-phosphatidyltransferase (pssA)
7. 2 PGP(16:1(9Z)/15:0) + Water => 2 PG(16:1(9Z)/15:0) + Phosphate; enzyme: Phosphatidylglycerophosphatase A (pgpA), Phosphatidylglycerophosphatase B (pgpB)

Proteins:
1-acyl-sn-glycerol-3-phosphate acyltransferase (plsC, b3018, P26647); Acyl carrier protein (acpP, b1094, P0A6A8); CDP-diacylglycerol--glycerol-3-phosphate 3-phosphatidyltransferase (pgsA, b1912, P0ABF8); CDP-diacylglycerol--serine O-phosphatidyltransferase (pssA, b2585, P23830); Cardiolipin synthase C (clsC, b1046, P75919); Glycerol-3-phosphate acyltransferase (plsB, b4041, P0A7A7); Glycerol-3-phosphate dehydrogenase [NAD(P)+] (gpsA, b3608, P0A6S7); Phosphatidate cytidylyltransferase (cdsA, b0175, P0ABG1); Phosphatidylglycerophosphatase A (pgpA, b0418, P18200); Phosphatidylglycerophosphatase B (pgpB, b1278, P0A924); Phosphatidylserine decarboxylase proenzyme (psd, b4160, P0A8K1)

Metabolites:
CDP-DG(19:1(9Z)/18:1(9Z)); CL(15:0cyclo/16:1(9Z)/15:0cyclo/17:0cycw7c); Carbon dioxide; Coenzyme A; Cytidine monophosphate; Cytidine triphosphate; DG(19:1(9Z)/18:1(9Z)/0:0); Dihydroxyacetone phosphate; Ethanolamine; Glycerol 3-phosphate; Hydrogen ion; L-Serine; LPA(18:1(9Z)/0:0); NADP; NADPH; Octadecenoyl-CoA (N-C18:1CoA); PE(15:0/17:0cycw7c); PG(15:0/16:1); PG(16:1(9Z)/15:0); PGP(16:0/16:0); PGP(16:1(9Z)/15:0); PGP(18:1(9Z)/18:1(9Z)); PS(17:0/16:0); PS(19:iso/18:1(9Z)); Phosphate; Pyrophosphate; Stearoyl-CoA; Water

Pathway: phospholipid biosynthesis CL(15:0cyclo/16:1(9Z)/15:0cyclo/17:0cycw7c) (PW001121)